One subsystem of Andres (Talon-Jost/SynCom), a genome-scale metabolic model of an organism or community that the file does not name: 6 reactions and 20 genes.

1. 2-Aminomuconate semialdehyde:NAD+ 6-oxidoreductase, EC 1.2.1.32
   H2O + NAD + 2-Aminomuconate semialdehyde <=> 3 H+ + NADH + o-Aminomuconate  (cytosol)
   Genes: gnl_DSMZ_unitig_0_quiver_consensus_1266793_1265372 or gnl_DSMZ_unitig_0_quiver_consensus_1271596_1270181 or gnl_DSMZ_unitig_0_quiver_consensus_2336076_2337554 or gnl_DSMZ_unitig_0_quiver_consensus_240754_242169 or gnl_DSMZ_unitig_0_quiver_consensus_2675802_2677316 or gnl_DSMZ_unitig_0_quiver_consensus_3129301_3130752 or gnl_DSMZ_unitig_0_quiver_consensus_3474543_3475964 or gnl_DSMZ_unitig_0_quiver_consensus_3929091_3930542 or gnl_DSMZ_unitig_0_quiver_consensus_398703_397282 or gnl_DSMZ_unitig_0_quiver_consensus_4062040_4060589 or gnl_DSMZ_unitig_0_quiver_consensus_4098407_4096932 or gnl_DSMZ_unitig_0_quiver_consensus_4192404_4190944 or gnl_DSMZ_unitig_0_quiver_consensus_4339104_4340543 or gnl_DSMZ_unitig_0_quiver_consensus_5575875_5574460 or gnl_DSMZ_unitig_0_quiver_consensus_5932829_5931387 or gnl_DSMZ_unitig_0_quiver_consensus_6231957_6233459 or gnl_DSMZ_unitig_0_quiver_consensus_6529508_6530965 or gnl_DSMZ_unitig_0_quiver_consensus_6859512_6858040

2. 2-aminomuconate aminohydrolase, EC 3.5.99.5
   H2O + H+ + o-Aminomuconate => NH3 + 4-Oxalocrotonate  (cytosol)
   Genes: gnl_DSMZ_unitig_0_quiver_consensus_4344162_4344581

3. 4-Oxalocrotonate carboxy-lyase, EC 4.1.1.77
   H+ + 4-Oxalocrotonate => CO2 + Oxopent-4-enoate  (cytosol)
   Genes: gnl_DSMZ_unitig_0_quiver_consensus_4343371_4344039

4. 2-hydroxy-5-methyl-cis,cis-muconic semialdehyde:NAD+ 6-oxidoreductase, EC 1.2.1.32
   H2O + NAD + 2-Hydroxy-5-methyl-cis,cis-muconic semialdehyde <=> 2 H+ + NADH + 2-Hydroxy-5-methyl-cis,cis-muconate  (cytosol)
   Genes: gnl_DSMZ_unitig_0_quiver_consensus_1266793_1265372 or gnl_DSMZ_unitig_0_quiver_consensus_1271596_1270181 or gnl_DSMZ_unitig_0_quiver_consensus_2336076_2337554 or gnl_DSMZ_unitig_0_quiver_consensus_240754_242169 or gnl_DSMZ_unitig_0_quiver_consensus_2675802_2677316 or gnl_DSMZ_unitig_0_quiver_consensus_3129301_3130752 or gnl_DSMZ_unitig_0_quiver_consensus_3474543_3475964 or gnl_DSMZ_unitig_0_quiver_consensus_3929091_3930542 or gnl_DSMZ_unitig_0_quiver_consensus_398703_397282 or gnl_DSMZ_unitig_0_quiver_consensus_4062040_4060589 or gnl_DSMZ_unitig_0_quiver_consensus_4098407_4096932 or gnl_DSMZ_unitig_0_quiver_consensus_4192404_4190944 or gnl_DSMZ_unitig_0_quiver_consensus_4339104_4340543 or gnl_DSMZ_unitig_0_quiver_consensus_5575875_5574460 or gnl_DSMZ_unitig_0_quiver_consensus_5932829_5931387 or gnl_DSMZ_unitig_0_quiver_consensus_6231957_6233459 or gnl_DSMZ_unitig_0_quiver_consensus_6529508_6530965 or gnl_DSMZ_unitig_0_quiver_consensus_6859512_6858040

5. 2-Oxo-5-methyl-cis-muconate carboxy-lyase, EC 4.1.1.77
   H+ + 2-Oxo-5-methyl-cis-muconate => CO2 + 2-Hydroxy-cis-hex-2,4-dienoate  (cytosol)
   Genes: gnl_DSMZ_unitig_0_quiver_consensus_4343371_4344039

6. 4-oxalocrotonate carboxy-lyase, EC 4.1.1.77
   H+ + (2Z)-5-oxohex-2-enedioate => CO2 + 2-keto-4-pentenoate  (cytosol)
   Genes: gnl_DSMZ_unitig_0_quiver_consensus_4343371_4344039

Genes: gnl_DSMZ_unitig_0_quiver_consensus_4343371_4344039, gnl_DSMZ_unitig_0_quiver_consensus_4344162_4344581, gnl_DSMZ_unitig_0_quiver_consensus_1266793_1265372, gnl_DSMZ_unitig_0_quiver_consensus_1271596_1270181, gnl_DSMZ_unitig_0_quiver_consensus_2336076_2337554, gnl_DSMZ_unitig_0_quiver_consensus_240754_242169, gnl_DSMZ_unitig_0_quiver_consensus_2675802_2677316, gnl_DSMZ_unitig_0_quiver_consensus_3129301_3130752, gnl_DSMZ_unitig_0_quiver_consensus_3474543_3475964, gnl_DSMZ_unitig_0_quiver_consensus_3929091_3930542, gnl_DSMZ_unitig_0_quiver_consensus_398703_397282, gnl_DSMZ_unitig_0_quiver_consensus_4062040_4060589, gnl_DSMZ_unitig_0_quiver_consensus_4098407_4096932, gnl_DSMZ_unitig_0_quiver_consensus_4192404_4190944, gnl_DSMZ_unitig_0_quiver_consensus_4339104_4340543, gnl_DSMZ_unitig_0_quiver_consensus_5575875_5574460, gnl_DSMZ_unitig_0_quiver_consensus_5932829_5931387, gnl_DSMZ_unitig_0_quiver_consensus_6231957_6233459, gnl_DSMZ_unitig_0_quiver_consensus_6529508_6530965, gnl_DSMZ_unitig_0_quiver_consensus_6859512_6858040

Subsystem: 2-aminophenol degradation